Organism: Escherichia coli O157:H7 str. EC4115
Category: Metabolite Pathway / Metabolic
Propagated by homology from SMP0000845

Summary:
D-allose can be used as source of carbon for E.coli. D-allose is imported into E.coli by D-allose ABC transporter without phosphorylation. Allose-6-phosphate isomerase and allulose-6-phosphate 3-epimerase catalyze the remaining reactions resulting in D-allulose 6 phosphate and Beta-D-fructofuranose 6-phosphate respectively. Once Beta D fructofuranose 6-phosphate is synthesized, it can be used in the glycolysis and pyruvatedehydrogenase pathway.

References:
PMID 8265357, PMID 9278503, PMID 16738553, PMID 8576032, PMID 7610040

Pathway: D-Allulose Degradation (SMP0354514, PW360312)